Pantothenate and CoA biosynthesis in Bifidobacterium catenulatum (metagenomic species pangenome msp_0910)
Subsystem of Gut microbiome atlas model msp_0910, a genome-scale metabolic model of Bifidobacterium catenulatum (metagenomic species pangenome msp_0910). It holds 13 reactions.
The model file names no subsystems; reactions are grouped by the subsystem or pathway that their identifiers have in BiGG, VMH, KEGG or MetaCyc, so a group may be only a fragment of its pathway.

- 2 Pyruvate + H+ → CO2 + ALCTT in the cytosol. 2-Acetolactate pyruvate-lyase (carboxylating) (EC 2.2.1.6, 4.1.3.18), no gene assigned.
- NADPH + H+ + ALCTT → NADP + 2,3-Dihydroxy-isovalerate in the cytosol. 2,3-Dihydroxy-3-methylbutanoate:NADP+ oxidoreductase (isomerizing) (EC 1.1.1.86), no gene assigned.
- 2,3-Dihydroxy-isovalerate → H2O + 3-Methyl-2-oxobutanoate in the cytosol. 2,3-Dihydroxy-3-methylbutanoate hydro-lyase (EC 4.2.1.9), no gene assigned.
- H2O + 3-Methyl-2-oxobutanoate + 5-10-Methylenetetrahydrofolate ⇌ Tetrahydrofolate + 2-Dehydropantoate in the cytosol. 5,10-Methylenetetrahydrofolate:3-methyl-2-oxobutanoate (EC 2.1.2.11), no gene assigned.
- NADPH + H+ + 2-Dehydropantoate → NADP + Pantoate in the cytosol. (R)-Pantoate:NADP+ 2-oxidoreductase (EC 1.1.1.169), no gene assigned.
- ATP + Pantetheine → ADP + Phosphopantetheine in the cytosol. ATP:pantothenate 4'-phosphotransferase (EC 2.7.1.33, 2.7.1.34), no gene assigned.
- ATP + Phosphopantetheine ⇌ PPi + Dephospho-CoA in the cytosol. ATP:pantetheine-4'-phosphate adenylyltransferase (EC 2.7.7.3), no gene assigned.
- ATP + Dephospho-CoA → ADP + CoA in the cytosol. ATP:dephospho-CoA 3'-phosphotransferase (EC 2.7.1.24), no gene assigned.
- ATP + N-Pantothenoylcysteine ⇌ ADP + (R)-4'-Phosphopantothenoyl-L-cysteine in the cytosol. ATP:pantothenate 4'-phosphotransferase (EC 2.7.1.33), no gene assigned.
- H+ + (R)-4'-Phosphopantothenoyl-L-cysteine → CO2 + Phosphopantetheine in the cytosol. N-[(R)-4'-Phosphopantothenoyl]-L-cysteine carboxy-lyase (EC 4.1.1.36), no gene assigned.
- CoA + apo-ACP → Adenosine 3-5-bisphosphate + ACP in the cytosol. CoA:apo-[acyl-carrier-protein] pantetheinephosphotransferase (EC 2.7.8.7), no gene assigned.
- ATP + PAN → ADP + 4-phosphopantothenate in the cytosol. ATP:pantothenate 4'-phosphotransferase (EC 2.7.1.33), no gene assigned.
- CTP + L-Cysteine + 4-phosphopantothenate → PPi + CMP + (R)-4'-Phosphopantothenoyl-L-cysteine in the cytosol. phosphopantothenate-cysteine ligase (EC 6.3.2.5), no gene assigned.